A KEGG organism pathway
Organism: Roseomonas gilardii (Prokaryotes > Bacteria > Alphaproteobacteria > Roseomonas) (part 2 of 3)
Genes are placed on KEGG's reference pathway by orthology. The organism may not use every step.

## Reaction sequence 15
(4) Porphobilinogen <=> Hydroxymethylbilane. Reaction R00084 (RGI145_05985, RGI145_17645), as in step 5 of reaction sequence 11.
(5) Hydroxymethylbilane <=> Uroporphyrinogen III. Reaction R03165 (RGI145_03055, RGI145_05990), as in step 6 of reaction sequence 11.
(6) Uroporphyrinogen III <=> Precorrin 2. 2 S-Adenosyl-L-methionine + Uroporphyrinogen III <=> 2 S-Adenosyl-L-homocysteine + Precorrin 2 (R03194, EC 2.1.1.107). Catalysed by uroporphyrin-III C-methyltransferase / precorrin-2 dehydrogenase / sirohydrochlorin ferrochelatase: RGI145_04680; uroporphyrin-III C-methyltransferase: RGI145_03930.
(7) Precorrin 2 <=> Sirohydrochlorin. Precorrin 2 + NAD+ <=> Sirohydrochlorin + NADH + H+ (R03947, EC 1.3.1.76). Catalysed by uroporphyrin-III C-methyltransferase / precorrin-2 dehydrogenase / sirohydrochlorin ferrochelatase: RGI145_04680.
(8) Sirohydrochlorin <=> Siroheme. Siroheme + 2 H+ <=> Fe2+ + Sirohydrochlorin (R02864, EC 4.99.1.4). Catalysed by uroporphyrin-III C-methyltransferase / precorrin-2 dehydrogenase / sirohydrochlorin ferrochelatase: RGI145_04680.

## Reaction sequence 16 (genes listed for only part of it)
(1) Chorismate <=> 4-Hydroxybenzoate. Reaction R01302. No gene is listed for this step.
(2) 4-Hydroxybenzoate + all-trans-Polyprenyl diphosphate <=> 4-Hydroxy-3-polyprenylbenzoate. all-trans-Polyprenyl diphosphate + 4-Hydroxybenzoate <=> 4-Hydroxy-3-polyprenylbenzoate + Diphosphate (R05000, EC 2.5.1.39). Catalysed by 4-hydroxybenzoate polyprenyltransferase: RGI145_01735.
(3) 4-Hydroxy-3-polyprenylbenzoate <=> 2-Polyprenylphenol. Reaction R04985. No gene is listed for this step.
(4) 2-Polyprenylphenol <=> 2-Polyprenyl-6-hydroxyphenol. Reaction R08768. No gene is listed for this step.
(5) 2-Polyprenyl-6-hydroxyphenol <=> 2-Polyprenyl-6-methoxyphenol. 2-Polyprenyl-6-hydroxyphenol + S-Adenosyl-L-methionine <=> 2-Polyprenyl-6-methoxyphenol + S-Adenosyl-L-homocysteine (R08769, EC 2.1.1.222). Catalysed by 2-polyprenyl-6-hydroxyphenyl methylase / 3-demethylubiquinone-9 3-methyltransferase: RGI145_07470.
(6) 2-Polyprenyl-6-methoxyphenol <=> 2-Methoxy-6-all-trans-polyprenyl-1,4-benzoquinol. 2-Polyprenyl-6-methoxyphenol + Oxygen <=> 2-Methoxy-6-all-trans-polyprenyl-1,4-benzoquinol + H2O (R12658, EC 1.14.13.-). Catalysed by 2-octaprenyl-6-methoxyphenol hydroxylase: RGI145_01360.
(7) 2-Methoxy-6-all-trans-polyprenyl-1,4-benzoquinol <=> 5-Methoxy-2-methyl-3-(all-trans-polyprenyl)benzene-1,4-diol. S-Adenosyl-L-methionine + 2-Methoxy-6-all-trans-polyprenyl-1,4-benzoquinol <=> S-Adenosyl-L-homocysteine + 5-Methoxy-2-methyl-3-(all-trans-polyprenyl)benzene-1,4-diol (R09737, EC 2.1.1.201). Catalysed by demethylmenaquinone methyltransferase / 2-methoxy-6-polyprenyl-1,4-benzoquinol methylase: ubiE (RGI145_12680), RGI145_21345.
(8) 5-Methoxy-2-methyl-3-(all-trans-polyprenyl)benzene-1,4-diol <=> 3-Demethylubiquinol. Reaction R12067. No gene is listed for this step.
(9) 3-Demethylubiquinol <=> Ubiquinol. S-Adenosyl-L-methionine + 3-Demethylubiquinol <=> S-Adenosyl-L-homocysteine + Ubiquinol (R12657, EC 2.1.1.64). Catalysed by 2-polyprenyl-6-hydroxyphenyl methylase / 3-demethylubiquinone-9 3-methyltransferase: RGI145_07470.

## Reaction sequence 17 (genes listed for only part of it)
(1) Ammonia <=> L-Glutamine. ATP + L-Glutamate + Ammonia <=> ADP + Orthophosphate + L-Glutamine (R00253, EC 6.3.1.2). Catalysed by glutamine synthetase: RGI145_06755.
(2) L-Glutamine <=> Carbamoyl phosphate. 2 ATP + L-Glutamine + HCO3- + H2O <=> 2 ADP + Orthophosphate + L-Glutamate + Carbamoyl phosphate (R00575, EC 6.3.5.5). Catalysed by carbamoyl-phosphate synthase large subunit: RGI145_13605; carbamoyl-phosphate synthase small subunit: RGI145_13590.
(3) Carbamoyl phosphate <=> L-Citrulline. Carbamoyl phosphate + L-Ornithine <=> Orthophosphate + L-Citrulline (R01398, EC 2.1.3.3). Catalysed by ornithine carbamoyltransferase: RGI145_04760.
(4) L-Citrulline <=> N-(L-Arginino)succinate. ATP + L-Citrulline + L-Aspartate <=> AMP + Diphosphate + N-(L-Arginino)succinate (R01954, EC 6.3.4.5). Catalysed by argininosuccinate synthase: RGI145_01655.
(5) N-(L-Arginino)succinate <=> L-Arginine. N-(L-Arginino)succinate <=> Fumarate + L-Arginine (R01086, EC 4.3.2.1). Catalysed by argininosuccinate lyase: RGI145_16415.
(6) L-Arginine <=> CO2 + Ammonia. Reaction R13308. No gene is listed for this step.

## Reaction sequence 18
(1) Chorismate <=> Prephenate (R01715, EC 5.4.99.5). Catalysed by chorismate mutase: RGI145_04825; chorismate mutase / prephenate dehydratase: RGI145_01285.
(2) Prephenate <=> Phenylpyruvate. Prephenate <=> Phenylpyruvate + H2O + CO2 (R01373, EC 4.2.1.51). Catalysed by prephenate dehydratase: RGI145_01495; chorismate mutase / prephenate dehydratase: RGI145_01285.
(3) Phenylpyruvate <=> L-Phenylalanine. L-Phenylalanine + 2-Oxoglutarate <=> Phenylpyruvate + L-Glutamate (R00694, EC 2.6.1.1, 2.6.1.9). Catalysed by aspartate aminotransferase: RGI145_11160, RGI145_11165, RGI145_22060; histidinol-phosphate aminotransferase: RGI145_01290.

## Reaction sequence 19 (genes listed for only part of it)
(1) Dimethylallyl diphosphate + Isopentenyl diphosphate <=> Geranyl diphosphate. Dimethylallyl diphosphate + Isopentenyl diphosphate <=> Diphosphate + Geranyl diphosphate (R01658, EC 2.5.1.1). Catalysed by farnesyl diphosphate synthase: RGI145_07285.
(2) Geranyl diphosphate + Isopentenyl diphosphate <=> trans,trans-Farnesyl diphosphate. Geranyl diphosphate + Isopentenyl diphosphate <=> Diphosphate + trans,trans-Farnesyl diphosphate (R02003, EC 2.5.1.10). Catalysed by farnesyl diphosphate synthase: RGI145_07285.
(3) trans,trans-Farnesyl diphosphate + Isopentenyl diphosphate <=> Geranylgeranyl diphosphate. Reaction R02061. No gene is listed for this step.

## Further reactions
3-Oxo-OPC8-CoA <=> OPC6-CoA. OPC6-CoA + Acetyl-CoA <=> CoA + 3-Oxo-OPC8-CoA (R07891, EC 2.3.1.16). Catalysed by acetyl-CoA acyltransferase: RGI145_00225, RGI145_00960.
3-Oxo-OPC6-CoA <=> OPC4-CoA. OPC4-CoA + Acetyl-CoA <=> CoA + 3-Oxo-OPC6-CoA (R07895, EC 2.3.1.16). Catalysed by acetyl-CoA acyltransferase: RGI145_00225, RGI145_00960.
3-Oxo-OPC4-CoA <=> (+)-7-Isojasmonic acid CoA. (+)-7-Isojasmonic acid CoA + Acetyl-CoA <=> CoA + 3-Oxo-OPC4-CoA (R07899, EC 2.3.1.16). Catalysed by acetyl-CoA acyltransferase: RGI145_00225, RGI145_00960.
Acetyl-CoA <=> Acetoacetyl-CoA. 2 Acetyl-CoA <=> CoA + Acetoacetyl-CoA (R00238, EC 2.3.1.16, 2.3.1.9). Catalysed by acetyl-CoA C-acetyltransferase: RGI145_00225, RGI145_18540, RGI145_19985; acetyl-CoA acyltransferase: RGI145_00225, RGI145_00960.
(5S,6S)-6-Amino-5-hydroxycyclohexa-1,3-diene-1-carboxylate <=> (1R,6S)-6-Amino-5-oxocyclohex-2-ene-1-carboxylate (R09707, EC 5.3.3.17). Catalysed by trans-2,3-dihydro-3-hydroxyanthranilate isomerase: RGI145_03385.
Chorismate <=> Isochorismate (R01717, EC 5.4.4.2). Catalysed by isochorismate synthase: RGI145_01170.
2-Phosphoglycolate <=> Glycolate. 2-Phosphoglycolate + H2O <=> Glycolate + Orthophosphate (R01334, EC 3.1.3.18). Catalysed by phosphoglycolate phosphatase: RGI145_08400, RGI145_12735, RGI145_14980.
Glycolate + Oxygen <=> Glyoxylate + Hydrogen peroxide (R00475, EC 1.1.3.15). Catalysed by glycolate dehydrogenase FAD-linked subunit: RGI145_04875; glycolate dehydrogenase FAD-binding subunit: RGI145_04880; glycolate dehydrogenase iron-sulfur subunit: RGI145_04885.
Hydrogen peroxide <=> Oxygen. 2 Hydrogen peroxide <=> Oxygen + 2 H2O (R00009, EC 1.11.1.6). Catalysed by catalase: RGI145_00885, RGI145_04505, RGI145_14480, RGI145_17650.
Glycine <=> L-Serine. 5,10-Methylenetetrahydrofolate + Glycine + H2O <=> Tetrahydrofolate + L-Serine (R00945, EC 2.1.2.1). Catalysed by glycine hydroxymethyltransferase: glyA (RGI145_08805).
Hydroxypyruvate <=> D-Glycerate. D-Glycerate + NAD+ <=> Hydroxypyruvate + NADH + H+ (R01388, EC 1.1.1.81). Catalysed by glyoxylate/hydroxypyruvate reductase: RGI145_00350, RGI145_06990, RGI145_10050.
Hydroxypyruvate <=> D-Glycerate. D-Glycerate + NADP+ <=> Hydroxypyruvate + NADPH + H+ (R01392, EC 1.1.1.79, 1.1.1.81). Catalysed by glyoxylate/hydroxypyruvate reductase: RGI145_00350, RGI145_06990, RGI145_10050.
Glycine <=> Ammonia. Glycine + Tetrahydrofolate + NAD+ <=> 5,10-Methylenetetrahydrofolate + Ammonia + CO2 + NADH + H+ (R01221, EC 1.4.1.27). Catalysed by glycine cleavage system P protein (glycine dehydrogenase): RGI145_14455; dihydrolipoyl dehydrogenase: RGI145_08980, RGI145_15915; glycine cleavage system T protein (aminomethyltransferase): gcvT (RGI145_14465); glycine cleavage system H protein: RGI145_14460.
Demethylmenaquinol <=> Menaquinol. Demethylmenaquinol + S-Adenosyl-L-methionine <=> Menaquinol + S-Adenosyl-L-homocysteine (R09736, EC 2.1.1.163). Catalysed by demethylmenaquinone methyltransferase / 2-methoxy-6-polyprenyl-1,4-benzoquinol methylase: ubiE, RGI145_21345.
D-Fructose 6-phosphate <=> D-Mannose 6-phosphate. D-Mannose 6-phosphate <=> D-Fructose 6-phosphate (R00772, EC 5.3.1.8). Catalysed by mannose-1-phosphate guanylyltransferase / mannose-6-phosphate isomerase: RGI145_10925.
D-Mannose 6-phosphate <=> D-Mannose 1-phosphate (R01818, EC 5.4.2.8). Catalysed by phosphomannomutase: RGI145_05530.
D-Mannose 1-phosphate <=> GDP-mannose. GTP + D-Mannose 1-phosphate <=> Diphosphate + GDP-mannose (R00885, EC 2.7.7.13). Catalysed by mannose-1-phosphate guanylyltransferase / mannose-6-phosphate isomerase: RGI145_10925.
L-Galactose <=> L-Galactono-1,4-lactone. L-Galactose + NAD+ <=> L-Galactono-1,4-lactone + NADH + H+ (R07675, EC 1.1.1.122). Catalysed by D-threo-aldose 1-dehydrogenase: RGI145_06150, RGI145_18530, RGI145_20040.
Glycine <=> 5-Aminolevulinate. Succinyl-CoA + Glycine <=> 5-Aminolevulinate + CoA + CO2 (R00830, EC 2.3.1.37). Catalysed by 5-aminolevulinate synthase: RGI145_03125, RGI145_22935.
Anthraniloyl-CoA <=> 2-Methylquinolin-4-ol. Anthraniloyl-CoA + 2 Malonyl-CoA <=> 2-Methylquinolin-4-ol + 3 CO2 + 3 CoA (R12049, EC 2.3.1.-). Catalysed by acyl carrier protein: RGI145_11280, RGI145_14405, RGI145_20105, RGI145_21335.
Indoleglycerol phosphate <=> Indole. Indoleglycerol phosphate <=> Indole + D-Glyceraldehyde 3-phosphate (R02340, EC 4.2.1.20). Catalysed by tryptophan synthase alpha chain: RGI145_19060; tryptophan synthase beta chain: RGI145_19065.
L-Methionine <=> S-Adenosyl-L-methionine. Orthophosphate + Diphosphate + S-Adenosyl-L-methionine <=> ATP + L-Methionine + H2O (R00177, EC 2.5.1.6). Catalysed by S-adenosylmethionine synthetase: RGI145_00445.
Phosphoenolpyruvate <=> 3-Phosphonopyruvate (R00661, EC 5.4.2.9). Catalysed by phosphoenolpyruvate phosphomutase: RGI145_09790.
3-Phosphonopyruvate <=> Phosphonoacetaldehyde. 3-Phosphonopyruvate <=> Phosphonoacetaldehyde + CO2 (R04053, EC 4.1.1.82). Catalysed by phosphonopyruvate decarboxylase: RGI145_09785.
L-Serine <=> O-Acetyl-L-serine. L-Serine + Acetyl-CoA <=> O-Acetyl-L-serine + CoA (R00586, EC 2.3.1.30). Catalysed by serine O-acetyltransferase: RGI145_05270.
2-Dehydropantoate <=> (R)-Pantoate. (R)-Pantoate + NADP+ <=> 2-Dehydropantoate + NADPH + H+ (R02472, EC 1.1.1.169). Catalysed by 2-dehydropantoate 2-reductase: RGI145_10905.
L-Arogenate <=> L-Tyrosine. L-Arogenate + NAD+ <=> L-Tyrosine + CO2 + NADH + H+ (R00732, EC 1.3.1.43). Catalysed by cyclohexadieny/prephenate dehydrogenase: RGI145_01295.
L-Arogenate <=> L-Phenylalanine. L-Arogenate <=> L-Phenylalanine + H2O + CO2 (R00691, EC 4.2.1.51). Catalysed by prephenate dehydratase: RGI145_01495; chorismate mutase / prephenate dehydratase: RGI145_01285.
3-Dehydroshikimate <=> 3,4-Dihydroxybenzoate. 3-Dehydroshikimate <=> 3,4-Dihydroxybenzoate + H2O (R01627, EC 4.2.1.118). Catalysed by 3-dehydroshikimate dehydratase: RGI145_19250.
L-Glutamate + L-Cysteine => gamma-L-Glutamyl-L-cysteine. ATP + L-Glutamate + L-Cysteine <=> ADP + Orthophosphate + gamma-L-Glutamyl-L-cysteine (R00894, EC 6.3.2.2). Catalysed by glutamate---cysteine ligase: RGI145_01745.
trans,trans-Farnesyl diphosphate <=> di-trans,poly-cis-Undecaprenyl diphosphate. trans,trans-Farnesyl diphosphate + 8 Isopentenyl diphosphate <=> di-trans,poly-cis-Undecaprenyl diphosphate + 8 Diphosphate (R06447, EC 2.5.1.31). Catalysed by undecaprenyl diphosphate synthase: RGI145_10300.
trans,trans-Farnesyl diphosphate <=> all-trans-Octaprenyl diphosphate. trans,trans-Farnesyl diphosphate + 5 Isopentenyl diphosphate <=> all-trans-Octaprenyl diphosphate + 5 Diphosphate (R09248, EC 2.5.1.90). Catalysed by octaprenyl-diphosphate synthase: RGI145_09320.
Acyl-carrier protein + Malonyl-CoA <=> Malonyl-[acyl-carrier protein]. Malonyl-CoA + Acyl-carrier protein <=> CoA + Malonyl-[acyl-carrier protein] (R01626, EC 2.3.1.39). Catalysed by [acyl-carrier-protein] S-malonyltransferase: RGI145_11270, RGI145_15645.
Acetyl-CoA <=> Malonyl-CoA. ATP + Acetyl-CoA + HCO3- <=> ADP + Orthophosphate + Malonyl-CoA (R00742, EC 6.4.1.2). Catalysed by acetyl-CoA carboxylase, biotin carboxylase subunit: RGI145_11130, RGI145_22085; acetyl-CoA carboxylase carboxyl transferase subunit alpha: RGI145_12530; acetyl-CoA carboxylase carboxyl transferase subunit beta: RGI145_19115; acetyl-CoA carboxylase biotin carboxyl carrier protein: RGI145_11125, RGI145_22080.
Acetaldehyde <=> Acetate. Acetaldehyde + NAD+ + H2O <=> Acetate + NADH + H+ (R00710, EC 1.2.1.3). Catalysed by aldehyde dehydrogenase (NAD+): RGI145_16255.
Acetate <=> Acetyl-CoA. ATP + Acetate + CoA <=> AMP + Diphosphate + Acetyl-CoA (R00235, EC 6.2.1.1). Catalysed by acetyl-CoA synthetase: RGI145_18060.
Propanoyl-CoA + Acetyl-CoA <=> 2-Methylacetoacetyl-CoA. Propanoyl-CoA + Acetyl-CoA <=> CoA + 2-Methylacetoacetyl-CoA (R00927, EC 2.3.1.16). Catalysed by acetyl-CoA acyltransferase: RGI145_00225, RGI145_00960.
Acetaldehyde <=> Acetate. Acetaldehyde + NADP+ + H2O <=> Acetate + NADPH + H+ (R00711, EC 1.2.1.-). Catalysed by aldehyde dehydrogenase: RGI145_19005.
Malonyl-CoA <=> Dodecanoyl-[acyl-carrier protein]. Malonyl-CoA + Acetyl-CoA <=> Dodecanoyl-[acyl-carrier protein] (R11671). Catalysed by 3-oxoacyl-[acyl-carrier protein] reductase: RGI145_04980, RGI145_09985, RGI145_11275, fabG (RGI145_16260), RGI145_18535, RGI145_21290; enoyl-[acyl-carrier protein] reductase I: RGI145_07310, RGI145_18700; [acyl-carrier-protein] S-malonyltransferase: RGI145_11270, RGI145_15645.
L-Aspartate <=> Oxaloacetate. L-Aspartate + 2-Oxoglutarate <=> Oxaloacetate + L-Glutamate (R00355, EC 2.6.1.1). Catalysed by aspartate aminotransferase: RGI145_11160, RGI145_11165, RGI145_22060.
Pyruvate <=> Phosphoenolpyruvate. ATP + Pyruvate <=> ADP + Phosphoenolpyruvate (R00200, EC 2.7.1.40). Catalysed by pyruvate kinase: RGI145_06375, RGI145_19245.
Pyruvate <=> Acetyl-CoA. Pyruvate + CoA + NAD+ <=> Acetyl-CoA + CO2 + NADH + H+ (R00209, EC 1.2.1.104). Catalysed by pyruvate dehydrogenase E1 component subunit alpha: RGI145_09005; pyruvate dehydrogenase E1 component subunit beta: RGI145_09000; pyruvate dehydrogenase E1 component: RGI145_19790; dihydrolipoyl dehydrogenase: RGI145_08980, RGI145_15915; pyruvate dehydrogenase E2 component (dihydrolipoyllysine-residue acetyltransferase): RGI145_08995.
Feruloyl-CoA <=> 4-Hydroxy-3-methoxyphenyl-beta-hydroxypropanoyl-CoA. Feruloyl-CoA + H2O <=> 4-Hydroxy-3-methoxyphenyl-beta-hydroxypropanoyl-CoA (R05772, EC 4.1.2.61). Catalysed by feruloyl-CoA hydratase/lyase: RGI145_19910.
4-Hydroxy-3-methoxyphenyl-beta-hydroxypropanoyl-CoA <=> 4-Hydroxy-3-methoxy-benzaldehyde. 4-Hydroxy-3-methoxyphenyl-beta-hydroxypropanoyl-CoA <=> 4-Hydroxy-3-methoxy-benzaldehyde + Acetyl-CoA (R05773, EC 4.1.2.61). Catalysed by feruloyl-CoA hydratase/lyase: RGI145_19910.
Dopamine <=> 3,4-Dihydroxyphenylacetaldehyde. Dopamine + H2O + Oxygen <=> 3,4-Dihydroxyphenylacetaldehyde + Ammonia + Hydrogen peroxide (R04300, EC 1.4.3.4). Catalysed by monoamine oxidase: RGI145_14215.
(S)-4-Hydroxymandelate <=> 4-Hydroxyphenylglyoxylate. (S)-4-Hydroxymandelate + Oxygen <=> 4-Hydroxyphenylglyoxylate + Hydrogen peroxide (R06633, EC 1.1.3.46). Catalysed by 4-hydroxymandelate oxidase: RGI145_05600.
L-Tyrosine <=> 3-(4-Hydroxyphenyl)pyruvate. L-Tyrosine + 2-Oxoglutarate <=> 3-(4-Hydroxyphenyl)pyruvate + L-Glutamate (R00734, EC 2.6.1.1, 2.6.1.9). Catalysed by aspartate aminotransferase: RGI145_11160, RGI145_11165, RGI145_22060; histidinol-phosphate aminotransferase: RGI145_01290.
Dimethylallyl diphosphate <=> tRNA containing 6-isopentenyladenosine. Dimethylallyl diphosphate + tRNA adenine <=> Diphosphate + tRNA containing 6-isopentenyladenosine (R01122, EC 2.5.1.75). Catalysed by tRNA dimethylallyltransferase: RGI145_05400.
Dimethylallyl diphosphate <=> 1-Hydroxy-2-methyl-2-butenyl 4-diphosphate. Dimethylallyl diphosphate + 2 Oxidized ferredoxin + H2O <=> 1-Hydroxy-2-methyl-2-butenyl 4-diphosphate + 2 Reduced ferredoxin + 2 H+ (R08210, EC 1.17.7.4). Catalysed by 4-hydroxy-3-methylbut-2-en-1-yl diphosphate reductase: RGI145_14495.
Menaquinone <=> Menaquinol. Menaquinone + H+ + NADH <=> Menaquinol + NAD+ (R02964, EC 1.6.5.2). Catalysed by NAD(P)H dehydrogenase (quinone): RGI145_06985.
Isochorismate <=> (2S,3S)-2,3-Dihydro-2,3-dihydroxybenzoate. Isochorismate + H2O <=> (2S,3S)-2,3-Dihydro-2,3-dihydroxybenzoate + Pyruvate (R03037, EC 3.3.2.1). Catalysed by bifunctional isochorismate lyase / aryl carrier protein: RGI145_01180.
(2S,3S)-2,3-Dihydro-2,3-dihydroxybenzoate <=> 2,3-Dihydroxybenzoate. (2S,3S)-2,3-Dihydro-2,3-dihydroxybenzoate + NAD+ <=> 2,3-Dihydroxybenzoate + NADH + H+ (R01505, EC 1.3.1.28). Catalysed by 2,3-dihydro-2,3-dihydroxybenzoate dehydrogenase: RGI145_01195.
2,3-Dihydroxybenzoate <=> Enterochelin. 6 ATP + 3 2,3-Dihydroxybenzoate + 3 L-Serine <=> Enterochelin + 6 AMP + 6 Diphosphate (R07644, EC 6.3.2.14). Catalysed by bifunctional isochorismate lyase / aryl carrier protein: RGI145_01180; 2,3-dihydroxybenzoate---[aryl-carrier protein] ligase: entE (RGI145_01175); L-serine---[L-seryl-carrier protein] ligase: RGI145_01190.
Phylloquinol <=> Phylloquinone. Phylloquinone + NADH + H+ <=> Phylloquinol + NAD+ (R03816, EC 1.6.5.2). Catalysed by NAD(P)H dehydrogenase (quinone): RGI145_06985.
2-Oxoglutarate <=> Succinyl-CoA. 2-Oxoglutarate + CoA + NAD+ <=> Succinyl-CoA + CO2 + NADH + H+ (R08549, EC 1.2.1.105). Catalysed by 2-oxoglutarate dehydrogenase E1 component: RGI145_15965; dihydrolipoyl dehydrogenase: RGI145_08980, RGI145_15915; 2-oxoglutarate dehydrogenase E2 component (dihydrolipoamide succinyltransferase): RGI145_15960.
L-Glutamate <=> 2-Oxoglutarate. 2 L-Glutamate + NADP+ <=> L-Glutamine + 2-Oxoglutarate + NADPH + H+ (R00114, EC 1.4.1.13). Catalysed by glutamate synthase (NADPH) large chain: RGI145_07200; glutamate synthase (NADPH) small chain: RGI145_07195.
L-Glutamate <=> L-Glutamyl 5-phosphate. ATP + L-Glutamate <=> ADP + L-Glutamyl 5-phosphate (R00239, EC 2.7.2.11). Catalysed by glutamate 5-kinase: RGI145_02265.
L-Glutamate <=> N-Acetyl-L-glutamate. Acetyl-CoA + L-Glutamate <=> CoA + N-Acetyl-L-glutamate (R00259, EC 2.3.1.1). Catalysed by glutamate N-acetyltransferase / amino-acid N-acetyltransferase: RGI145_12485.
N-Acetyl-L-glutamate <=> N-Acetyl-L-glutamate 5-phosphate. ATP + N-Acetyl-L-glutamate <=> ADP + N-Acetyl-L-glutamate 5-phosphate (R02649, EC 2.7.2.8). Catalysed by acetylglutamate kinase: RGI145_07090.
Uroporphyrinogen I <=> Coproporphyrinogen I. Uroporphyrinogen I <=> Coproporphyrinogen I + 4 CO2 (R04972, EC 4.1.1.37). Catalysed by uroporphyrinogen decarboxylase: RGI145_18625.
Heme <=> Heme O. Heme + H2O + trans,trans-Farnesyl diphosphate <=> Heme O + Diphosphate (R07411, EC 2.5.1.141). Catalysed by heme o synthase: RGI145_19150.
Heme O <=> Heme A. Heme O + H2O + 2 Acceptor <=> Heme A + 2 Reduced acceptor (R07412, EC 1.17.99.9). Catalysed by heme a synthase: RGI145_19080.
Heme <=> Biliverdin-IX-delta. Heme + 3 Reduced acceptor + 3 Oxygen <=> Biliverdin-IX-delta + CO + Fe2+ + 3 Acceptor + 3 H2O (R11816, EC 1.14.99.58). Catalysed by heme oxygenase (biliverdin-IX-beta and delta-forming): RGI145_00640.
3-Phospho-D-glycerate <=> 3-Phospho-D-glyceroyl phosphate. ATP + 3-Phospho-D-glycerate <=> ADP + 3-Phospho-D-glyceroyl phosphate (R01512, EC 2.7.2.3). Catalysed by phosphoglycerate kinase: pgk (RGI145_06995).
3-Phospho-D-glycerate <=> 3-Phosphonooxypyruvate. 3-Phospho-D-glycerate + NAD+ <=> 3-Phosphonooxypyruvate + NADH + H+ (R01513, EC 1.1.1.95). Catalysed by D-3-phosphoglycerate dehydrogenase / 2-oxoglutarate reductase: RGI145_12790, RGI145_18640, RGI145_21745.
L-Serine <=> Pyruvate. L-Serine <=> Pyruvate + Ammonia (R00220, EC 4.3.1.17, 4.3.1.19). Catalysed by L-serine dehydratase: RGI145_00285; threonine dehydratase: RGI145_13615.
L-Serine <=> O-Phospho-L-serine. O-Phospho-L-serine + H2O <=> L-Serine + Orthophosphate (R00582, EC 3.1.3.3). Catalysed by phosphoserine phosphatase: RGI145_05395.
O-Phospho-L-serine <=> 3-Phosphonooxypyruvate. O-Phospho-L-serine + 2-Oxoglutarate <=> 3-Phosphonooxypyruvate + L-Glutamate (R04173, EC 2.6.1.52). Catalysed by phosphoserine aminotransferase: RGI145_10665.
L-Cystathionine <=> L-Homocysteine. L-Cystathionine + H2O <=> L-Homocysteine + Ammonia + Pyruvate (R01286, EC 4.4.1.13). Catalysed by cysteine-S-conjugate beta-lyase: RGI145_10555.
L-Homocysteine <=> L-Methionine. 5-Methyltetrahydrofolate + L-Homocysteine <=> Tetrahydrofolate + L-Methionine (R00946, EC 2.1.1.13). Catalysed by 5-methyltetrahydrofolate--homocysteine methyltransferase: RGI145_04250.
2-(2'-Methylthio)ethylmalic acid <=> 3-(2'-Methylthio)ethylmalic acid (R08620, EC 4.2.1.170). Catalysed by 3-isopropylmalate/(R)-2-methylmalate dehydratase large subunit: RGI145_07650, RGI145_19765.
2-Oxo-5-methylthiopentanoic acid <=> Homomethionine. 2-Oxo-5-methylthiopentanoic acid + L-Amino acid <=> Homomethionine + 2-Oxo acid (R08622, EC 2.6.1.-). Catalysed by branched-chain amino acid aminotransferase: RGI145_03360, RGI145_14105, RGI145_14320.
D-Glycerate <=> 2-Phospho-D-glycerate. D-Glycerate + ATP <=> 2-Phospho-D-glycerate + ADP (R08572, EC 2.7.1.165). Catalysed by glycerate 2-kinase: RGI145_06390.
2-Phospho-D-glycerate <=> Phosphoenolpyruvate. 2-Phospho-D-glycerate <=> Phosphoenolpyruvate + H2O (R00658, EC 4.2.1.11). Catalysed by enolase 1/2/3: RGI145_09015.
2-Phospho-D-glycerate <=> 3-Phospho-D-glycerate (R01518, EC 5.4.2.11, 5.4.2.12). Catalysed by 2,3-bisphosphoglycerate-independent phosphoglycerate mutase: RGI145_02640; 2,3-bisphosphoglycerate-dependent phosphoglycerate mutase: RGI145_03505.
Ammonia <=> L-Glutamine. L-Glutamine + H2O <=> L-Glutamate + Ammonia (R00256, EC 3.5.1.2, 6.3.5.5). Catalysed by glutaminase: RGI145_21035; carbamoyl-phosphate synthase large subunit: RGI145_13605; carbamoyl-phosphate synthase small subunit: RGI145_13590; phosphoribosylformylglycinamidine synthase subunit PurQ / glutaminase: RGI145_03320.
L-Proline <=> (S)-1-Pyrroline-5-carboxylate. L-Proline + NAD+ <=> (S)-1-Pyrroline-5-carboxylate + NADH + H+ (R01248, EC 1.5.1.2). Catalysed by pyrroline-5-carboxylate reductase: RGI145_03200.
L-Proline <=> (S)-1-Pyrroline-5-carboxylate. L-Proline + NADP+ <=> (S)-1-Pyrroline-5-carboxylate + NADPH + H+ (R01251, EC 1.5.1.2). Catalysed by pyrroline-5-carboxylate reductase: RGI145_03200.
L-Proline <=> (S)-1-Pyrroline-5-carboxylate. L-Proline + Quinone <=> (S)-1-Pyrroline-5-carboxylate + Hydroquinone (R01253, EC 1.5.5.2). Catalysed by RHH-type transcriptional regulator, proline utilization regulon repressor / proline dehydrogenase / delta 1-pyrroline-5-carboxylate dehydrogenase: putA (RGI145_15690).
ATP + Glycerol <=> ADP + sn-Glycerol 3-phosphate (R00847, EC 2.7.1.30). Catalysed by glycerol kinase: RGI145_17295.
Links D-Glyceraldehyde and D-Glycerate. D-Glyceraldehyde + NAD+ + H2O <=> D-Glycerate + NADH + H+ (R01752, EC 1.2.1.3). Catalysed by aldehyde dehydrogenase (NAD+): RGI145_16255.
CDP-diacylglycerol <=> Phosphatidylserine. CDP-diacylglycerol + L-Serine <=> CMP + Phosphatidylserine (R01800, EC 2.7.8.8). Catalysed by CDP-diacylglycerol---serine O-phosphatidyltransferase: RGI145_04465.
Phosphatidylserine <=> Phosphatidylethanolamine. Phosphatidylserine <=> Phosphatidylethanolamine + CO2 (R02055, EC 4.1.1.65). Catalysed by phosphatidylserine decarboxylase: RGI145_04460.
Phosphatidylethanolamine <=> Phosphatidate. Phosphatidylethanolamine + H2O <=> Ethanolamine + Phosphatidate (R02051, EC 3.1.4.4). Catalysed by phospholipase D1/2: RGI145_03110.
Phosphatidate <=> CDP-diacylglycerol. CTP + Phosphatidate <=> Diphosphate + CDP-diacylglycerol (R01799, EC 2.7.7.41). Catalysed by phosphatidate cytidylyltransferase: RGI145_10295.
Phosphatidylcholine <=> Phosphatidate. Phosphatidylcholine + H2O <=> Phosphatidate + Choline (R01310, EC 3.1.4.4). Catalysed by phospholipase D1/2: RGI145_03110.
Phosphatidate <=> 1-Acyl-sn-glycerol 3-phosphate. Phosphatidate + CoA <=> 1-Acyl-sn-glycerol 3-phosphate + Acyl-CoA (R02241, EC 2.3.1.51). Catalysed by 1-acyl-sn-glycerol-3-phosphate acyltransferase: RGI145_15170.

The pathway described above: Biosynthesis of secondary metabolites - Roseomonas gilardii
KEGG pathway rgi01110
